Ribosome biogenesis in eukaryotes - Corynebacterium sp. ATCC 6931
KEGG pathway coa03008
Organism: Corynebacterium sp. ATCC 6931 (Prokaryotes > Bacteria > Actinomycetota > Corynebacterium)
Genes are placed on KEGG's reference pathway by orthology. The organism may not use every step.
Class: Genetic Information Processing > Translation

[Genes]
  rnc (DR71_1973): ribonuclease III [K03685; EC 3.1.26.3]
  DR71_1688: oligoribonuclease [K13288; EC 3.1.-.-]
